Path2Models BMID000000141599: Glutathione metabolism
Organism: Ailuropoda melanoleuca
26 reactions and 51 genes.
The model assigns no subsystems; reactions are grouped by the KEGG pathway of their KEGG reaction, so a group may be only a fragment of its pathway. Arrows are two-way because the pipeline did not curate directions.

- H(+) + 6-O-phosphono-D-glucono-1,5-lactone + NADPH ⇌ NADP(+) + beta-D-glucose 6-phosphate(2-) in the intracellular. D-glucose-6-phosphate:NADP+ 1-oxidoreductase (EC 1.1.1.49), encoded by G6PD or H6PD.
- CO(2) + D-ribulose 5-phosphate(2-) + NADPH ⇌ 6-phosphonatooxy-D-gluconate + NADP(+) in the intracellular. 6-phospho-D-gluconate:NADP+ 2-oxidoreductase (decarboxylating) (EC 1.1.1.-, 1.1.1.44), encoded by PGD.
- CO(2) + 2-oxoglutarate + NADPH ⇌ NADP(+) + isocitrate(3-) in the intracellular. Isocitrate:NADP+ oxidoreductase (decarboxylating) (EC 1.1.1.42), encoded by IDH2 or IDH1 or IDH3B or IDH3A or IDH3G.
- H(+) + glutathione disulfide(2-) + NADPH ⇌ NADP(+) + 2 glutathione in the intracellular. glutathione:NADP+ oxidoreductase (EC 1.6.4.2, 1.8.1.7), encoded by GSR.
- hydrogen peroxide + 2 glutathione ⇌ glutathione disulfide(2-) + 2 H2O in the intracellular. glutathione:hydrogen-peroxide oxidoreductase (EC 1.11.1.9), encoded by GPX3 or GPX5 or GPX6 or GPX8 or LOC100481682.
- [protein]-disulfide + 2 glutathione ⇌ [protein]-dithiol + glutathione disulfide(2-) in the intracellular. glutathione:protein-disulfide oxidoreductase (EC 1.8.4.2), encoded by TXNDC12.
- 2 glutathione + Insulin ⇌ Reduced insulin + glutathione disulfide(2-) in the intracellular. glutathione:insulin oxidoreductase (EC 1.8.4.2), encoded by TXNDC12.
- H(+) + glutathione + ADP + phosphate ⇌ glycine + ATP + L-gamma-glutamyl-L-cysteinate(1-) in the intracellular. gamma-L-glutamyl-L-cysteine:glycine ligase (ADP-forming) (EC 6.3.2.3), encoded by GSS.
- H(+) + L-gamma-glutamyl-L-cysteinate(1-) + ADP + phosphate ⇌ ATP + L-cysteine zwitterion + L-glutamate in the intracellular. L-glutamate:L-cysteine gamma-ligase (ADP-forming) (EC 6.3.2.2), encoded by GCLC or GCLM.
- H2O + L-cysteinylglycine ⇌ glycine + L-cysteine zwitterion in the intracellular. L-cysteinylglycine dipeptidase (EC 3.4.11.1, 3.4.11.2, 3.4.11.23, 3.4.13.-, 3.4.13.18, 3.4.13.3), encoded by ANPEP or LAP3.
- L-cysteine zwitterion + 5-oxo-L-prolinate ⇌ L-gamma-glutamyl-L-cysteinate(1-) in the intracellular. (5-L-Glutamyl)-L-amino-acid 5-glutamyltransferase (cyclizing) (EC 2.3.2.4), encoded by GGCT.
- H2O + R-S-Cysteinylglycine ⇌ S-alkyl-L-cysteine + glycine in the intracellular. R04951 (EC 3.4.11.1, 3.4.11.2, 3.4.11.23, 3.4.13.-), encoded by ANPEP or LAP3.
- H2O + R-S-Glutathione ⇌ H(+) + R-S-Cysteinylglycine + L-glutamate in the intracellular. (5-Glutamyl)-peptide:amino-acid 5-glutamyltransferase (EC 2.3.2.2), encoded by GGT7 or GGT5 or LOC100477414 or GGT6.
- H2O + glutathione ⇌ L-cysteinylglycine + L-glutamate in the intracellular. glutathione gamma-glutamylaminopeptidase (EC 2.3.2.2, 3.4.11.4, 3.4.19.13), encoded by GGT7 or GGT5 or LOC100477414 or GGT6.
- H(+) + an L-amino acid + glutathione ⇌ 5-L-glutamyl amino acid + L-cysteinylglycine in the intracellular. glutathione:L-amino-acid 5-glutamyltransferase (EC 2.3.2.2), encoded by GGT7 or GGT5 or LOC100477414 or GGT6.
- H(+) + an L-amino acid + 5-oxo-L-prolinate ⇌ 5-L-glutamyl amino acid in the intracellular. (5-L-Glutamyl)-L-amino-acid 5-glutamyltransferase (cyclizing) (EC 2.3.2.4), encoded by GGCT.
- 2 H2O + ATP + 5-oxo-L-prolinate ⇌ H(+) + ADP + L-glutamate + phosphate in the intracellular. 5-oxo-L-proline amidohydrolase (ATP-hydrolysing) (EC 3.5.2.9), encoded by OPLAH.
- hexyl group + R-S-Glutathione ⇌ glutathione + RX in the intracellular. RX:glutathione R-transferase (EC 2.5.1.18), encoded by GSTO2 or LOC100466745 or MGST1 or GSTP1 or LOC100466491 or LOC100466745 or MGST2 or LOC100471068 or LOC100471564 or GSTK1 or MGST3 or GSTT2B or LOC100476661 or GSTO1 or LOC100480698 or LOC100480947 or LOC100482926 or LOC100483181 or LOC100483428 or GSTM3.
- H(+) + trypanothione disulfide(1+) + NADPH ⇌ trypanothione(1+) + NADP(+) in the intracellular. trypanathione:NADP+ oxidoreductase (EC 1.8.1.12), encoded by RRM2B or RRM1 or RRM2.
- H2O + 2'-deoxyribonucleoside diphosphate + trypanothione disulfide(1+) ⇌ trypanothione(1+) + ribonucleoside diphosphate in the intracellular. 2'-deoxyribonucleoside-diphosphate:trypanothione-disulfide 2'-oxidoreductase (EC 1.17.4.1), encoded by RRM2B or RRM1 or RRM2.
- H2O + trypanothione disulfide(1+) + a primary alcohol ⇌ trypanothione(1+) + alkyl hydroperoxide in the intracellular. trypanothione:hydroperoxide oxidoreductase (EC 1.11.1.15), encoded by RRM2B or RRM1 or RRM2.
- H2O + 2'-deoxyribonucleoside diphosphate + Tryparedoxin disulfide ⇌ ribonucleoside diphosphate + Tryparedoxin in the intracellular. 2'-deoxyribonucleoside-diphosphate:tryparedoxin-disulfide 2'-oxidoreductase (EC 1.17.4.1), encoded by RRM2B or RRM1 or RRM2.
- H(+) + 5'-S-methyl-5'-thioadenosine + spermine(4+) ⇌ spermidine(3+) + S-adenosylmethioninaminium in the intracellular. S-adenosylmethioninamine:spermidine 3-aminopropyltransferase (EC 2.5.1.16, 2.5.1.22), encoded by SMS or SRM.
- H(+) + spermidine(3+) + 5'-S-methyl-5'-thioadenosine ⇌ putrescine + S-adenosylmethioninaminium in the intracellular. S-adenosylmethioninamine:putrescine 3-aminopropyltransferase (EC 2.5.1.16), encoded by SRM.
- H(+) + 5'-S-methyl-5'-thioadenosine + aminopropylcadaverine ⇌ S-adenosylmethioninaminium + cadaverine in the intracellular. S-adenosylmethioninamine:cadaverine 3-aminopropyltransferase (EC 2.5.1.16), encoded by SRM.
- H(+) + L-ornithinium(1+) ⇌ putrescine + CO(2) in the intracellular. L-ornithine carboxy-lyase (putrescine-forming) (EC 4.1.1.17), encoded by ODC1.

Genes: PGD, G6PD, H6PD, SRM, SMS, ODC1, ANPEP, LAP3, GGT7, GGT5, LOC100477414, GGT6, GPX3, GPX5, GPX6, GPX8, LOC100481682, TXNDC12, IDH2, IDH1, IDH3B, IDH3A, IDH3G, GSS, GCLC, GCLM, OPLAH, GGCT, GSTO2, LOC100466745, MGST1, GSTP1, LOC100466491, MGST2, LOC100471068, LOC100471564, GSTK1, MGST3, GSTT2B, LOC100476661, GSTO1, LOC100480698, LOC100480947, LOC100482926, LOC100483181, LOC100483428, GSTM3, GSR, RRM2B, RRM1, RRM2